2702.465 (emmamglass/bacterialvaginosis_interactions): Porphyrin and chlorophyll metabolism
Organism: Gardnerella vaginalis
8 reactions and 8 genes.
The model file names no subsystems; reactions are grouped by the subsystem or pathway that their identifiers have in BiGG, VMH, KEGG or MetaCyc, so a group may be only a fragment of its pathway.
The model names genes by KEGG entries, such as bpsa:BBU_1201. These are probably homologs, not this organism's own genes.

reaction | equation | compartment | EC | gene rule | PMID
CobT | Nicotinate ribonucleotide + Dimethylbenzimidazole <=> Niacin + alpha-Ribazole 5'-phosphate + H+ | cytosol | 2.4.2.21 | bpsa:BBU_1201 | -
alpha-ribazole 5-phosphate phosphatase | H2O + alpha-Ribazole 5'-phosphate => alpha-Ribazole + Phosphate | cytosol | 3.1.3.73 | cjk:jk0669 | -
Uroporphyrinogen Methyltransferase | UroporphyrinogenIII + 2 S-Adenosyl-L-methionine <=> Precorrin 2 + 2 S-Adenosyl-homocysteine + H+ | cytosol | 2.1.1.107 | clg:Calag_1153 | -
S-Adenosyl-L-Methionine:Cobalt-Precorrin-5B (C1)-Methyltransferase | Cobalt-precorrin 5B + S-Adenosyl-L-methionine <=> Cobalt-precorrin 6 + S-Adenosyl-homocysteine + H+ | cytosol | 2.1.1.195 | pth:PTH_0951 | -
(S)-4-Amino-5-oxopentanoate 4,5-aminomutase | L-Glutamate1-semialdehyde <=> 5-Aminolevulinate | cytosol | 5.4.3.8 | ckp:ckrop_1905 | -
Anaerobic Cobalt Chelatase | Co2+ + Sirohydrochlorin <=> Cobalt-precorrin 2 + 2 H+ | cytosol | 4.99.1.3 | kal:KALB_1452 | -
Protoporphyrinogen Oxidase | ProtoporphyrinogenIX + 3 O2 <=> 3 H2O2 + Protoporphyrin | cytosol | 1.3.3.4 | - | -
Magnesium-protoporphyrin IX chelatase | Mg + Protoporphyrin + H2O + ATP <=> Mg-protoporphyrin IX + ADP + Phosphate + 3 H+ | cytosol | 6.6.1.1 | mka:MK0192 or ssan:NX02_18490 | -

Genes: bpsa:BBU_1201, mka:MK0192, ssan:NX02_18490, clg:Calag_1153, cjk:jk0669, ckp:ckrop_1905, kal:KALB_1452, pth:PTH_0951